Folate biosynthesis in an organism or community that the file does not name
Subsystem of iCTH665 (maranasgroup/iCTH669), a genome-scale metabolic model of an organism or community that the file does not name. It holds 8 reactions and 4 genes.
The model file names no subsystems; reactions are grouped by the subsystem or pathway that their identifiers have in BiGG, VMH, KEGG or MetaCyc, so a group may be only a fragment of its pathway.

reaction | equation | compartment | EC | gene rule | PMID
DHPS: Dihydropteroate synthase | ABEE_c + 6 hydroxymethyl dihydropterin c -> Dihydropteroate_c + H2O_c | cytosol | 2.5.1.15 | GenBank_dihydropteroate_synthase_Clo1313_0168 | -
NTPH: GTP 7,8-8,9-dihydrolase Folate biosynthesis EC:3.5.4.16 | GTP_c + H2O_c + H plus c -> Formamidopyrimidine nucleoside triphosphate | cytosol | 3.5.4.16 | GenBank_GTP_cyclohydrolase_I_Clo1313_2876 | -
FANTPDH: Formamidopyrimidine nucleoside triphosphate 7,8-8,9-dihydrolase Folate biosynthesis EC:3.5.4.16 | Formamidopyrimidine nucleoside triphosphate + H2O_c -> 2,5-Diaminopyrimidine nucleoside triphosphate + Formate_c + H plus c | cytosol | 3.5.4.16 | GenBank_GTP_cyclohydrolase_I_Clo1313_2876 | -
APNTPM: 2,5-Diaminopyrimidine nucleoside triphosphate mutase | 2,5-Diaminopyrimidine nucleoside triphosphate <-> 2,5-Diamino-6-(5'-triphosphoryl-3',4'-trihydroxy-2'-oxopentyl)- amino-4-oxopyrimidine | cytosol | 3.5.4.16 | GenBank_GTP_cyclohydrolase_I_Clo1313_2876 | -
THFOR1: 5,6,7,8-Tetrahydrofolate:NAD+ oxidoreductase | Folate_c + 2 H plus c + 2 NADH_c -> 2 NAD_c + Tetrahydrofolate_c | cytosol | 1.5.1.3 | GenBank_dihydrofolate_reductase_region_Clo1313_1031 | -
DHFOR: Dihydrofolate:NAD+ oxidoreductase | Dihydrofolate_c + NAD_c -> Folate_c + H plus c + NADH_c | cytosol | 1.5.1.3 | GenBank_dihydrofolate_reductase_region_Clo1313_1031 | -
THFOR2: 5,6,7,8-Tetrahydrofolate:NADP+ oxidoreductase | Folate_c + 2 H plus c + 2 NADPH_c -> 2 NADP_c + Tetrahydrofolate_c | cytosol | 1.5.1.3 | GenBank_dipicolinate_synthase_subunit_A_Clo1313_1801 or GenBank_dihydrofolate_reductase_region_Clo1313_1031 | -
AHDTPHL: 2-Amino-4-hydroxy-6-(erythro-1,2,3-trihydroxypropyl) dihydropteridine triphosphate 7,8-8,9-dihydrolase Folate biosynthesis EC:3.5.4.16 | 7 8 Dihydroneopterin 3 triphosphate c + H2O_c -> 2,5-Diamino-6-(5'-triphosphoryl-3',4'-trihydroxy-2'-oxopentyl)- amino-4-oxopyrimidine | cytosol | 3.5.4.16 | GenBank_GTP_cyclohydrolase_I_Clo1313_2876 | -

Genes: GenBank_GTP_cyclohydrolase_I_Clo1313_2876, GenBank_dihydrofolate_reductase_region_Clo1313_1031, GenBank_dipicolinate_synthase_subunit_A_Clo1313_1801, GenBank_dihydropteroate_synthase_Clo1313_0168